794851.3 (emmamglass/PATHGENN): Starch and sucrose metabolism
Organism: Helicobacter pylori Sat464
4 reactions and 3 genes.
The model file names no subsystems; reactions are grouped by the subsystem or pathway that their identifiers have in BiGG, VMH, KEGG or MetaCyc, so a group may be only a fragment of its pathway.
Gene identifiers with a prefix, such as elp:P12B_c3817, appear to be sequence matches in KEGG and can belong to other species.

reaction | equation | compartment | EC | gene rule | PMID
rxn15075_c: Maltose-6'-phosphate 6-phosphoglucohydrolase | maltose-6-phosphate + H2O ⇌ ALPHA-D-GLUCOSE + 6-O-phosphonato-alpha-D-glucopyranose | cytosol | 3.2.1.122 | elp:P12B_c3817 | -
rxn15073_c: Alpha,Alpha-Trehalose-6-Phosphate Phosphoglucohydrolase | Trehalose 6-phosphate + H2O ⇌ ALPHA-D-GLUCOSE + 6-O-phosphonato-alpha-D-glucopyranose | cytosol | 3.2.1.122 | elp:P12B_c3817 | -
rxn01967_c: beta-D-Glucose 1-phosphate 1,6-phosphomutase | beta-D-Glucose 1-phosphate ⇌ beta-D-Glucose 6-phosphate | cytosol | 5.4.2.6 | dds:Ddes_2045 | -
rxn38824_c: UDP glucuronic epimerase | UDPglucuronate ⇌ UDPgalacturonate | cytosol | 5.1.3.6 | deo:CAY53_10930 | -

Genes: elp:P12B_c3817, dds:Ddes_2045, deo:CAY53_10930